Path2Models BMID000000140972: Biosynthesis of siderophore group nonribosomal peptides
Organism: Cupriavidus necator (strain ATCC 43291 / DSM 13513 / N-1)
3 reactions and 2 genes.
The model assigns no subsystems; reactions are grouped by the KEGG pathway of their KEGG reaction, so a group may be only a fragment of its pathway. Arrows are two-way because the pipeline did not curate directions.

- chorismate(2-) <-> isochorismate(2-) in the intracellular. chorismate hydroxymutase (EC 5.4.4.2, 5.4.99.6), encoded by MetaCyc_GH0Z_3256_MONOMER.
- H2O + isochorismate(2-) <-> 2,3-dihydroxy-2,3-dihydrobenzoate + pyruvate in the intracellular. Isochorismate pyruvate-hydrolase (EC 3.3.2.1), encoded by MetaCyc_GH0Z_4529_MONOMER.
- H(+) + NADH(2-) + 2,3-dihydroxybenzoate <-> 2,3-dihydroxy-2,3-dihydrobenzoate + NAD(+) in the intracellular. 2,3-dihydro-2,3-dihydroxybenzoate:NAD+ oxidoreductase (EC 1.3.1.28), no gene assigned.

Genes: MetaCyc_GH0Z_4529_MONOMER, MetaCyc_GH0Z_3256_MONOMER